Cardiolipin Biosynthesis CL(10:0/14:0/a-17:0/i-18:0) (SMP0599502)

Organism: Rattus norvegicus
Category: Metabolite Pathway / Metabolic
Propagated by homology from SMP0177641

Summary
Cardiolipin (CL) is an important component of the inner mitochondrial membrane where it constitutes about 20% of the total lipid composition. It is essential for the optimal function of numerous enzymes that are involved in mitochondrial energy metabolism (Wikipedia). Cardiolipin biosynthesis occurs mainly in the mitochondria, but there also exists an alternative synthesis route for CDP-diacylglycerol that takes place in the endoplasmic reticulum. This second route may supplement this pathway. All membrane-localized enzymes are coloured dark green in the image. First, dihydroxyacetone phosphate (or glycerone phosphate) from glycolysis is used by the cytosolic enzyme glycerol-3-phosphate dehydrogenase [NAD(+)] to synthesize sn-glycerol 3-phosphate. Second, the mitochondrial outer membrane enzyme glycerol-3-phosphate acyltransferase esterifies an acyl-group to the sn-1 position of sn-glycerol 3-phosphate to form 1-acyl-sn-glycerol 3-phosphate (lysophosphatidic acid or LPA). Third, the enzyme 1-acyl-sn-glycerol-3-phosphate acyltransferase converts LPA into phosphatidic acid (PA or 1,2-diacyl-sn-glycerol 3-phosphate) by esterifying an acyl-group to the sn-2 position of the glycerol backbone. PA is then transferred to the inner mitochondrial membrane to continue cardiolipin synthesis. Fourth, magnesium-dependent phosphatidate cytidylyltransferase catalyzes the conversion of PA into CDP-diacylglycerol. Fifth, CDP-diacylglycerol--glycerol-3-phosphate 3-phosphatidyltransferase synthesizes phosphatidylglycerophosphate (PGP). Sixth, phosphatidylglycerophosphatase and protein-tyrosine phosphatase dephosphorylates PGP to form phosphatidylglycerol (PG). Last, cardiolipin synthase catalyzes the synthesis of cardiolipin by transferring a phosphatidyl group from a second CDP-diacylglycerol to PG. It requires a divalent metal cation cofactor.

References
PMID 15057822, PMID 22673903, PMID 15489334, PMID 15632090